Glyoxylate and dicarboxylate metabolism in Psychrobacter sp.
Subsystem of Psychrobacter_sp__S40_bc35__testmultiplegenomes_RAST_fbamodel_SEED_model (TheMEMOLab/SalmonMicrobialGenomeAtlas_SMGA), a genome-scale metabolic model of Psychrobacter sp.. It holds 7 reactions and 15 genes.
The model file names no subsystems; reactions are grouped by the subsystem or pathway that their identifiers have in BiGG, VMH, KEGG or MetaCyc, so a group may be only a fragment of its pathway.

1. isocitrate glyoxylate lyase succinate forming, EC 4.1.3.1
   Isocitrate -> Succinate + Glyoxalate  (cytosol_0)
   Genes: Psychrobacter_sp._S40_bc35__testmultiplegenomes.RAST.CDS.166

2. Glycolate:NADP+ oxidoreductase, EC 1.1.1.26, 1.1.1.79
   NADPH + Glyoxalate + H+ -> NADP + Glycolate  (cytosol_0)
   Genes: Psychrobacter_sp._S40_bc35__testmultiplegenomes.RAST.CDS.692

3. hydrogen-peroxide:hydrogen-peroxide oxidoreductase, EC 1.11.1.21, 1.11.1.6
   2 H2O + O2 -> 2 H2O2  (cytosol_0)
   Genes: (Psychrobacter_sp._S40_bc35__testmultiplegenomes.RAST.CDS.2739 or Psychrobacter_sp._S40_bc35__testmultiplegenomes.RAST.CDS.2740 or Psychrobacter_sp._S40_bc35__testmultiplegenomes.RAST.CDS.2738) or Psychrobacter_sp._S40_bc35__testmultiplegenomes.RAST.CDS.2737 or (Psychrobacter_sp._S40_bc35__testmultiplegenomes.RAST.CDS.1786 or Psychrobacter_sp._S40_bc35__testmultiplegenomes.RAST.CDS.1787)

4. 10-Formyltetrahydrofolate amidohydrolase, EC 3.5.1.10
   H2O + 10-Formyltetrahydrofolate -> Formate + H+ + Tetrahydrofolate  (cytosol_0)
   Genes: Psychrobacter_sp._S40_bc35__testmultiplegenomes.RAST.CDS.332 or Psychrobacter_sp._S40_bc35__testmultiplegenomes.RAST.CDS.331

5. Formate:NAD+ oxidoreductase, EC 1.17.1.9, 1.2.1.2
   NAD + Formate -> NADH + CO2  (cytosol_0)
   Genes: Psychrobacter_sp._S40_bc35__testmultiplegenomes.RAST.CDS.2986

6. L-Glutamate:ferredoxin oxidoreductase (transaminating), EC 1.4.7.1
   2-Oxoglutarate + L-Glutamine + 2 H+ + 2 Reducedferredoxin -> 2 L-Glutamate + 2 Oxidizedferredoxin  (cytosol_0)
   Genes: Psychrobacter_sp._S40_bc35__testmultiplegenomes.RAST.CDS.2166

7. 2-Phosphoglycolate phosphohydrolase, EC 3.1.3.18
   H2O + 2-Phosphoglycolate -> Phosphate + Glycolate  (cytosol_0)
   Genes: Psychrobacter_sp._S40_bc35__testmultiplegenomes.RAST.CDS.940 or Psychrobacter_sp._S40_bc35__testmultiplegenomes.RAST.CDS.1173 or Psychrobacter_sp._S40_bc35__testmultiplegenomes.RAST.CDS.1173 or Psychrobacter_sp._S40_bc35__testmultiplegenomes.RAST.CDS.1396